ecoli (jotech/gapseq): platensimycin biosynthesis
Organism: an organism or community that the file does not name
62 reactions and 15 genes.

- ATP + L-Aspartate <-> ADP + 4-Phospho-L-aspartate in the cytosol. ATP:L-aspartate 4-phosphotransferase (EC 2.7.2.4), encoded by NP_414543.1 or NP_418375.1 or NP_418448.1.
- Phosphate + NADP + L-Aspartate4-semialdehyde <-> H+ + NADPH + 4-Phospho-L-aspartate in the cytosol. L-Aspartate-4-semialdehyde:NADP+ oxidoreductase (phosphorylating) (EC 1.2.1.11), encoded by NP_416822.1 or NP_417891.1.
- CoA + 3-Oxoadipyl-CoA -> Acetyl-CoA + Succinyl-CoA in the cytosol. Succinyl-CoA:acetyl-CoA C-acyltransferase (EC 2.3.1.16, 2.3.1.9), encoded by NP_415915.1 or NP_416728.1 or NP_416844.1 or NP_417321.2 or YP_026272.1.
- Acetyl-CoA + Propionyl-CoA <-> CoA + 2-Methylacetoacetyl-CoA in the cytosol. acetyl-CoA:propanoyl-CoA 2-C-acetyltransferase (EC 2.3.1.16, 2.3.1.9), encoded by NP_415915.1 or NP_416728.1 or NP_416844.1 or NP_417321.2 or YP_026272.1.
- Acetyl-CoA + Butyryl-CoA <-> CoA + 3-Oxohexanoyl-CoA in the cytosol. butanoyl-CoA:acetyl-CoA C-butanoyltransferase (EC 2.3.1.16, 2.3.1.9), encoded by NP_415915.1 or NP_416728.1 or NP_416844.1 or NP_417321.2 or YP_026272.1.
- NAD + (S)-Hydroxyhexanoyl-CoA <-> H+ + NADH + 3-Oxohexanoyl-CoA in the cytosol. (S)-Hydroxyhexanoyl-CoA:NAD+ oxidoreductase (EC 1.1.1.35), encoded by NP_415913.1 or NP_416843.1 or NP_418288.1.
- Acetyl-CoA + Octanoyl-CoA <-> CoA + 3-Oxodecanoyl-CoA in the cytosol. Octanoyl-CoA:acetyl-CoA C-acyltransferase (EC 2.3.1.16, 2.3.1.9), encoded by NP_415915.1 or NP_416728.1 or NP_416844.1 or NP_417321.2 or YP_026272.1.
- NAD + (S)-Hydroxydecanoyl-CoA <-> H+ + NADH + 3-Oxodecanoyl-CoA in the cytosol. (S)-Hydroxydecanoyl-CoA:NAD+ oxidoreductase (EC 1.1.1.35), encoded by NP_415913.1 or NP_416843.1 or NP_418288.1.
- Acetyl-CoA + Myristoyl-CoA <-> CoA + 3-Oxopalmitoyl-CoA in the cytosol. myristoyl-CoA:acetylCoA C-myristoyltransferase (EC 2.3.1.16, 2.3.1.9), encoded by NP_415915.1 or NP_416728.1 or NP_416844.1 or NP_417321.2 or YP_026272.1.
- NAD + (S)-3-Hydroxyhexadecanoyl-CoA <-> H+ + NADH + 3-Oxopalmitoyl-CoA in the cytosol. (S)-3-Hydroxyhexadecanoyl-CoA:NAD+ oxidoreductase (EC 1.1.1.35), encoded by NP_415913.1 or NP_416843.1 or NP_418288.1.
- Acetyl-CoA + Decanoyl-CoA <-> CoA + 3-Oxododecanoyl-CoA in the cytosol. Decanoyl-CoA:acetyl-CoA C-acyltransferase (EC 2.3.1.16, 2.3.1.9), encoded by NP_415915.1 or NP_416728.1 or NP_416844.1 or NP_417321.2 or YP_026272.1.
- NAD + (S)-3-Hydroxydodecanoyl-CoA <-> H+ + NADH + 3-Oxododecanoyl-CoA in the cytosol. (S)-3-Hydroxydodecanoyl-CoA:NAD+ oxidoreductase (EC 1.1.1.35), encoded by NP_415913.1 or NP_416843.1 or NP_418288.1.
- Acetyl-CoA + Hexanoyl-CoA <-> CoA + 3-Oxooctanoyl-CoA in the cytosol. Hexanoyl-CoA:acetyl-CoA C-acyltransferase (EC 2.3.1.16, 2.3.1.9), encoded by NP_415915.1 or NP_416728.1 or NP_416844.1 or NP_417321.2 or YP_026272.1.
- NAD + (S)-Hydroxyoctanoyl-CoA <-> H+ + NADH + 3-Oxooctanoyl-CoA in the cytosol. (S)-Hydroxyoctanoyl-CoA:NAD+ oxidoreductase (EC 1.1.1.35), encoded by NP_415913.1 or NP_416843.1 or NP_418288.1.
- CoA + Benzoyl acetyl-CoA <-> H+ + Acetyl-CoA + Benzoyl-CoA in the cytosol. rxn03796 (EC 2.3.1.16, 2.3.1.9), encoded by NP_415915.1 or NP_416728.1 or NP_416844.1 or NP_417321.2 or YP_026272.1.
- Acetyl-CoA + Acyl-CoA <-> CoA + 3-Oxoacyl-CoA in the cytosol. Acyl-CoA:acetyl-CoA C-acyltransferase (EC 2.3.1.16, 2.3.1.9), encoded by NP_415915.1 or NP_416728.1 or NP_416844.1 or NP_417321.2 or YP_026272.1.
- NAD + (S)-3-Hydroxyacyl-CoA <-> H+ + NADH + 3-Oxoacyl-CoA in the cytosol. (3S)-3-Hydroxyacyl-CoA:NAD+ oxidoreductase (EC 1.1.1.35), encoded by NP_415913.1 or NP_416843.1 or NP_418288.1.
- Acetyl-CoA + Lauroyl-CoA <-> CoA + 3-Oxotetradecanoyl-CoA in the cytosol. Lauroyl-CoA:acetyl-CoA C-acyltransferase (EC 2.3.1.16, 2.3.1.9), encoded by NP_415915.1 or NP_416728.1 or NP_416844.1 or NP_417321.2 or YP_026272.1.
- H+ + NADH + 3-Oxotetradecanoyl-CoA -> NAD + (S)-3-Hydroxytetradecanoyl-CoA in the cytosol. (S)-3-Hydroxytetradecanoyl-CoA:NAD+ oxidoreductase (EC 1.1.1.35), encoded by NP_415913.1 or NP_416843.1 or NP_418288.1.
- (S)-3-Hydroxytetradecanoyl-CoA <-> H2O + (2E)-Tetradecenoyl-CoA in the cytosol. (S)-3-Hydroxytetradecanoyl-CoA hydro-lyase (EC 4.2.1.17), encoded by NP_415911.1 or NP_415912.1 or NP_416843.1 or NP_418288.1.
- Acetyl-CoA + OPC6-CoA <-> CoA + 3-Oxo-OPC8-CoA in the cytosol. rxn07681 (EC 2.3.1.16, 2.3.1.9), encoded by NP_415915.1 or NP_416728.1 or NP_416844.1 or NP_417321.2 or YP_026272.1.
- NAD + 3-Hydroxy-OPC8-CoA <-> H+ + NADH + 3-Oxo-OPC8-CoA in the cytosol. rxn07680 (EC 1.1.1.35), encoded by NP_415913.1 or NP_416843.1 or NP_418288.1.
- Acetyl-CoA + OPC4-CoA <-> CoA + 3-Oxo-OPC6-CoA in the cytosol. rxn07685 (EC 2.3.1.16, 2.3.1.9), encoded by NP_415915.1 or NP_416728.1 or NP_416844.1 or NP_417321.2 or YP_026272.1.
- NAD + 3-Hydroxy-OPC6-CoA <-> H+ + NADH + 3-Oxo-OPC6-CoA in the cytosol. rxn07684 (EC 1.1.1.35), encoded by NP_415913.1 or NP_416843.1 or NP_418288.1.
- Acetyl-CoA + (+)-7-Isojasmonic acid CoA <-> CoA + 3-Oxo-OPC4-CoA in the cytosol. rxn07689 (EC 2.3.1.16, 2.3.1.9), encoded by NP_415915.1 or NP_416728.1 or NP_416844.1 or NP_417321.2 or YP_026272.1.
- NAD + 3-Hydroxy-OPC4-CoA <-> H+ + NADH + 3-Oxo-OPC4-CoA in the cytosol. rxn07688 (EC 1.1.1.35), encoded by NP_415913.1 or NP_416843.1 or NP_418288.1.
- Acetyl-CoA + (4Z,7Z,10Z,13Z,16Z,19Z)-Docosahexaenoyl-CoA <-> CoA + (6Z,9Z,12Z,15Z,18Z,21Z)-3-Oxotetracosahexa-6,9,12,15,18,21-enoyl-CoA in the cytosol. rxn07727 (EC 2.3.1.16, 2.3.1.9), encoded by NP_415915.1 or NP_416728.1 or NP_416844.1 or NP_417321.2 or YP_026272.1.
- Acetyl-CoA + (4Z,7Z,10Z,13Z,16Z)-Docosapentaenoyl-CoA <-> CoA + (6Z,9Z,12Z,15Z,18Z)-3-Oxotetracosapenta-6,9,12,15,18-enoyl-CoA in the cytosol. rxn07743 (EC 2.3.1.16, 2.3.1.9), encoded by NP_415915.1 or NP_416728.1 or NP_416844.1 or NP_417321.2 or YP_026272.1.
- CoA + 7-Methyl-3-oxo-6-octenoyl-CoA <-> Acetyl-CoA + 5-Methylhex-4-enoyl-CoA in the cytosol. 7-methyl-3-oxo-6-octenoyl-CoA:acetyl-CoA C-acyltransferase (EC 2.3.1.16, 2.3.1.9), encoded by NP_415915.1 or NP_416728.1 or NP_416844.1 or NP_417321.2 or YP_026272.1.
- CoA + 5-Methyl-3-oxo-4-hexenoyl-CoA <-> H+ + Acetyl-CoA + Dimethylacryloyl-CoA in the cytosol. 3-methylcrotonyl-CoA:acetyl-CoA C-acyltransferase (EC 2.3.1.16, 2.3.1.9), encoded by NP_415915.1 or NP_416728.1 or NP_416844.1 or NP_417321.2 or YP_026272.1.
- 3-Hydroxyisovaleryl-CoA <-> H2O + H+ + Dimethylacryloyl-CoA in the cytosol. 3-Hydroxyisopentyl-CoA hydro-lyase (EC 4.2.1.17), encoded by NP_415911.1 or NP_415912.1 or NP_416843.1 or NP_418288.1.
- NAD + (S)-3-Hydroxybutyryl-CoA <-> H+ + NADH + Acetoacetyl-CoA in the cytosol. (S)-3-Hydroxybutanoyl-CoA:NAD+ oxidoreductase (EC 1.1.1.35), encoded by NP_415913.1 or NP_416843.1 or NP_418288.1.
- 3-Hydroxypropanoyl-CoA <-> H2O + Acrylyl-CoA in the cytosol. 3-Hydroxypropionyl-CoA hydro-lyase (EC 4.2.1.17), encoded by NP_415911.1 or NP_415912.1 or NP_416843.1 or NP_418288.1.
- (S)-3-Hydroxydodecanoyl-CoA <-> H2O + (2E)-Dodecenoyl-CoA in the cytosol. (S)-3-Hydroxydodecanoyl-CoA hydro-lyase (EC 4.2.1.17), encoded by NP_415911.1 or NP_415912.1 or NP_416843.1 or NP_418288.1.
- 2-methyl-3-hydroxy-butyryl-CoA <-> H2O + Tiglyl-CoA in the cytosol. (2S,3S)-3-Hydroxy-2-methylbutanoyl-CoA hydro-liase (EC 4.2.1.17), encoded by NP_415911.1 or NP_415912.1 or NP_416843.1 or NP_418288.1.
- H2O + H+ + Tiglyl-CoA <-> 3-Hydroxy-2-methyl-butyryl-CoA in the cytosol. Enoyl-CoA-hydratase-1 (EC 4.2.1.17), encoded by NP_415911.1 or NP_415912.1 or NP_416843.1 or NP_418288.1.
- H2O + Methacrylyl-CoA <-> (S)-3-Hydroxyisobutyryl-CoA in the cytosol. (S)-3-Hydroxyisobutyryl-CoA hydro-lyase (EC 4.2.1.17), encoded by NP_415911.1 or NP_415912.1 or NP_416843.1 or NP_418288.1.
- (S)-3-Hydroxyhexadecanoyl-CoA <-> H2O + (2E)-Hexadecenoyl-CoA in the cytosol. (S)-3-Hydroxyhexadecanoyl-CoA hydro-lyase (EC 4.2.1.17), encoded by NP_415911.1 or NP_415912.1 or NP_416843.1 or NP_418288.1.
- (S)-Hydroxydecanoyl-CoA <-> H2O + (2E)-Decenoyl-CoA in the cytosol. (S)-Hydroxydecanoyl-CoA hydro-lyase (EC 4.2.1.17), encoded by NP_415911.1 or NP_415912.1 or NP_416843.1 or NP_418288.1.
- (S)-Hydroxyoctanoyl-CoA <-> H2O + (2E)-Octenoyl-CoA in the cytosol. (S)-Hydroxyoctanoyl-CoA hydro-lyase (EC 4.2.1.17), encoded by NP_415911.1 or NP_415912.1 or NP_416843.1 or NP_418288.1.
- (S)-Hydroxyhexanoyl-CoA <-> H2O + (2E)-Hexenoyl-CoA in the cytosol. (S)-Hydroxyhexanoyl-CoA hydro-lyase (EC 4.2.1.17), encoded by NP_415911.1 or NP_415912.1 or NP_416843.1 or NP_418288.1.
- NAD + 3alpha,7alpha,24-Trihydroxy-5beta-cholestanoyl-CoA <-> H+ + NADH + 3alpha,7alpha-Dihydroxy-5beta-24-oxocholestanoyl-CoA in the cytosol. 3alpha,7alpha,24-trihydroxy-5beta-cholestanoyl-CoA:NAD+ oxidoreductase (EC 1.1.1.35), encoded by NP_415913.1 or NP_416843.1 or NP_418288.1.
- CoA + 3alpha,7alpha-Dihydroxy-5beta-24-oxocholestanoyl-CoA -> Propionyl-CoA + Chenodeoxyglycocholoyl-CoA in the cytosol. acetyl-CoA C-acyltransferase, putative / 3-ketoacyl-CoA thiolase, putative (EC 2.3.1.16, 2.3.1.9), encoded by NP_415915.1 or NP_416728.1 or NP_416844.1 or NP_417321.2 or YP_026272.1.
- NAD + 3alpha,7alpha,12alpha,24-Tetrahydroxy-5beta-cholestanoyl-CoA <-> H+ + NADH + 3alpha,7alpha,12alpha-Trihydroxy-5beta-24-oxocholestanoyl-CoA in the cytosol. 3alpha,7alpha,12alpha,24-tetrahydroxy-5beta-cholestanoyl-CoA:NAD+ oxidoreductase (EC 1.1.1.35), encoded by NP_415913.1 or NP_416843.1 or NP_418288.1.
- NAD + (24R,25R)-3alpha,7alpha,12alpha,24-Tetrahydroxy-5beta-cholestan-26- oyl-CoA <-> H+ + NADH + 3alpha,7alpha,12alpha-Trihydroxy-5beta-24-oxocholestanoyl-CoA in the cytosol. 3alpha,7alpha,12alpha,24-tetrahydroxy-5beta-cholestanoyl-CoA:NAD+ oxidoreductase (EC 1.1.1.35), encoded by NP_415913.1 or NP_416843.1 or NP_418288.1.
- NAD + (Hydroxymethylphenyl)succinyl-CoA <-> H+ + NADH + Benzoylsuccinyl-CoA in the cytosol. (3S)-3-Hydroxyacyl-CoA:NAD+ oxidoreductase (EC 1.1.1.35), encoded by NP_415913.1 or NP_416843.1 or NP_418288.1.
- H2O + cis-2-Methyl-5-isopropylhexa-2,5-dienoyl-CoA <-> 3-Hydroxy-2,6-dimethyl-5-methylene-heptanoyl-CoA in the cytosol. cis-2-Methyl-5-isopropylhexa-2,5-dienoyl-CoA hydro-lyase (EC 4.2.1.17), encoded by NP_415911.1 or NP_415912.1 or NP_416843.1 or NP_418288.1.
- H2O + trans-2-Methyl-5-isopropylhexa-2,5-dienoyl-CoA <-> 3-Hydroxy-2,6-dimethyl-5-methylene-heptanoyl-CoA in the cytosol. trans-2-Methyl-5-isopropylhexa-2,5-dienoyl-CoA hydro-lyase (EC 4.2.1.17), encoded by NP_415911.1 or NP_415912.1 or NP_416843.1 or NP_418288.1.
- H+ + NADH + 3-Oxoadipyl-CoA -> NAD + (3S)-3-Hydroxyadipyl-CoA in the cytosol. (S)-3-hydroxyacyl-CoA:NAD+ oxidoreductase (EC 1.1.1.35), encoded by NP_415913.1 or NP_416843.1 or NP_418288.1.
- H2O + 5-Carboxy-2-pentenoyl-CoA <-> H+ + (3S)-3-Hydroxyadipyl-CoA in the cytosol. (3S)-3-hydroxyacyl-CoA hydro-lyase (EC 4.2.1.17), encoded by NP_415911.1 or NP_415912.1 or NP_416843.1 or NP_418288.1.
- (S)-3-Hydroxyacyl-CoA <-> H2O + trans-2-Enoyl-CoA in the cytosol. (3S)-3-Hydroxyacyl-CoA hydro-lyase (EC 4.2.1.17), encoded by NP_415911.1 or NP_415912.1 or NP_416843.1 or NP_418288.1.
- (R)-3-Hydroxyacyl-CoA <-> H2O + cis-2,3-Dehydroacyl-CoA in the cytosol. (3R)-3-Hydroxyacyl-CoA hydro-lyase (EC 4.2.1.17), encoded by NP_415911.1 or NP_415912.1 or NP_416843.1 or NP_418288.1.
- 3-Hydroxy-OPC8-CoA <-> H2O + trans-2-Enoyl-OPC8-CoA in the cytosol. rxn07679 (EC 4.2.1.17), encoded by NP_415911.1 or NP_415912.1 or NP_416843.1 or NP_418288.1.
- 3-Hydroxy-OPC6-CoA <-> H2O + trans-2-Enoyl-OPC6-CoA in the cytosol. rxn07683 (EC 4.2.1.17), encoded by NP_415911.1 or NP_415912.1 or NP_416843.1 or NP_418288.1.
- 3-Hydroxy-OPC4-CoA <-> H2O + trans-2-Enoyl-OPC4-CoA in the cytosol. rxn07687 (EC 4.2.1.17), encoded by NP_415911.1 or NP_415912.1 or NP_416843.1 or NP_418288.1.
- H2O + (2E)-5-Methylhexa-2,4-dienoyl-CoA <-> 3-Hydroxy-5-methylhex-4-enoyl-CoA in the cytosol. 3-hydroxy-5-methylhex-4-enoyl-CoA hydro-lyase (EC 4.2.1.17), encoded by NP_415911.1 or NP_415912.1 or NP_416843.1 or NP_418288.1.
- NAD + 3-Hydroxy-5-methylhex-4-enoyl-CoA <-> H+ + NADH + 5-Methyl-3-oxo-4-hexenoyl-CoA in the cytosol. 3-hydroxy-5-methylhex-4-enoyl-CoA:NAD+ oxidoreductase (EC 1.1.1.35), encoded by NP_415913.1 or NP_416843.1 or NP_418288.1.
- (S)-3-Hydroxyoctadecanoyl-CoA <-> H2O + (2E)-Octadecenoyl-CoA in the cytosol. 3-hydroxyacyl-CoA dehydratase (3-hydroxyoctadecanoyl-CoA) (EC 4.2.1.17), encoded by NP_415911.1 or NP_415912.1 or NP_416843.1 or NP_418288.1.
- NAD + (S)-3-Hydroxyoctadecanoyl-CoA -> H+ + NADH + 3-Oxostearoyl-CoA in the cytosol. 3-hydroxyacyl-CoA dehydrogenase (3-oxooctadecanoyl-CoA) (EC 1.1.1.35), encoded by NP_415913.1 or NP_416843.1 or NP_418288.1.
- CoA + 3-Oxostearoyl-CoA -> H+ + Acetyl-CoA + Palmitoyl-CoA in the cytosol. 3-ketoacyl-CoA thiolase (EC 2.3.1.16, 2.3.1.9), encoded by NP_415915.1 or NP_416728.1 or NP_416844.1 or NP_417321.2 or YP_026272.1.
- H2O + H+ + Methacrylyl-CoA <-> 3-Hydroxyisobutyryl-CoA in the cytosol. Enoyl-CoA hydratase (EC 4.2.1.17), encoded by NP_415911.1 or NP_415912.1 or NP_416843.1 or NP_418288.1.
- NAD + (2R)-3-hydroxy-2-methylpropanoate <-> H+ + NADH + (2S)-2-methyl-3-oxopropanoate in the cytosol. 3-Hydroxy-2-methylpropanoate:NAD+ oxidoreductase (EC 1.1.1.35), encoded by NP_415913.1 or NP_416843.1 or NP_418288.1.

Genes: NP_414543.1, NP_418375.1, NP_418448.1, NP_415915.1, NP_416728.1, NP_416844.1, NP_417321.2, YP_026272.1, NP_415913.1, NP_416843.1, NP_418288.1, NP_416822.1, NP_417891.1, NP_415911.1, NP_415912.1